# Metabolic pathways - Mycolicibacterium gadium (part 5 of 10)
KEGG pathway mgad01100
Organism: Mycolicibacterium gadium (Prokaryotes > Bacteria > Actinomycetota > Mycolicibacterium)
Derived from the reference map by orthology, which does not show that the pathway is active here.

[Reductive citrate cycle (Arnon-Buchanan cycle) (module M00173, partly present)]
1) Acetyl-CoA <=> Pyruvate. Reaction R01196 (MGAD_00470, orB), as in the alternative to steps 1-3 of module M00307.
2) Pyruvate <=> Phosphoenolpyruvate. ATP + Pyruvate + H2O <=> AMP + Phosphoenolpyruvate + Orthophosphate (R00199, EC 2.7.9.2). Catalysed by pyruvate, water dikinase: ppsA_2 (MGAD_22310).
3) Phosphoenolpyruvate <=> Oxaloacetate. Orthophosphate + Oxaloacetate <=> H2O + Phosphoenolpyruvate + CO2 (R00345, EC 4.1.1.31). Catalysed by phosphoenolpyruvate carboxylase: ppc (MGAD_12170).
  Alternative to steps 2-3: Pyruvate <=> Oxaloacetate. ATP + Pyruvate + HCO3- <=> ADP + Orthophosphate + Oxaloacetate (R00344, EC 6.4.1.1). Catalysed by pyruvate carboxylase: pyc (MGAD_18010).
4) Oxaloacetate <=> (S)-Malate. Reaction R00342 (mdh), as in step 10 of module M00009.
5) (S)-Malate <=> Fumarate. Reaction R01082 (fumC), as in step 9 of module M00009.
6) Fumarate <=> Succinate. Reaction R02164 (sdhA_1, MGAD_32200, MGAD_36390, sdhA_2, sdhB, MGAD_45790, sdhC, MGAD_25960), as in step 8 of module M00009.
7) Succinate <=> Succinyl-CoA. Reaction R00405 (sucD, sucC), as in step 7 of module M00009.
8) Succinyl-CoA <=> 2-Oxoglutarate. Reaction R01197 (MGAD_00470, orB), as in the alternative to steps 4-5 of module M00009.
9) 2-Oxoglutarate <=> Isocitrate. Reaction R00267 (MGAD_26150), as in step 3 of module M00009.
10) Isocitrate <=> cis-Aconitate. Reaction R01900 (acnA), as in step 2 of module M00009.
11) cis-Aconitate <=> Citrate. Reaction R01325 (acnA), as in step 2 of module M00009.
12) Citrate <=> (3S)-Citryl-CoA. Reaction R01322. No gene is listed for this step.
13) (3S)-Citryl-CoA <=> Oxaloacetate + Acetyl-CoA. Reaction R00354. No gene is listed for this step.

[Cobalamin biosynthesis, aerobic, uroporphyrinogen III => precorrin 2 => cobyrinate a,c-diamide (module M00925, partly present)]
1) Uroporphyrinogen III <=> Precorrin 2. Reaction R03194 (cobA, hemD), as in step 6 of module M00846.
2) Precorrin 2 <=> Precorrin 3A. S-Adenosyl-L-methionine + Precorrin 2 <=> S-Adenosyl-L-homocysteine + Precorrin 3A + H+ (R03948, EC 2.1.1.130). Catalysed by precorrin-2 C20-methyltransferase / precorrin-3B C17-methyltransferase: MGAD_10220.
3) Precorrin 3A <=> Precorrin 3B. Precorrin 3A + Oxygen + NADH + H+ <=> Precorrin 3B + NAD+ + H2O (R05217, EC 1.14.13.83). Catalysed by precorrin-3B synthase: cobG (MGAD_10200).
4) Precorrin 3B <=> Precorrin 4. S-Adenosyl-L-methionine + Precorrin 3B <=> S-Adenosyl-L-homocysteine + Precorrin 4 (R05180, EC 2.1.1.131). Catalysed by precorrin-2 C20-methyltransferase / precorrin-3B C17-methyltransferase: MGAD_10220.
5) Precorrin 4 <=> Precorrin 5. S-Adenosyl-L-methionine + Precorrin 4 <=> S-Adenosyl-L-homocysteine + Precorrin 5 (R05181, EC 2.1.1.133). Catalysed by precorrin-4/cobalt-precorrin-4 C11-methyltransferase: cobM (MGAD_10250).
6) Precorrin 5 <=> Precorrin 6X. Precorrin 6X + Acetate + S-Adenosyl-L-homocysteine <=> Precorrin 5 + S-Adenosyl-L-methionine + H2O (R05219, EC 2.1.1.152). Catalysed by precorrin-6A synthase: cobF (MGAD_33070).
7) Precorrin 6X <=> Precorrin 6Y. Precorrin 6Y + NADP+ <=> Precorrin 6X + NADPH + H+ (R05150, EC 1.3.1.54). Catalysed by precorrin-6A/cobalt-precorrin-6A reductase: cobK (MGAD_10240).
8) Precorrin 6Y <=> Precorrin 8X. 2 S-Adenosyl-L-methionine + Precorrin 6Y <=> 2 S-Adenosyl-L-homocysteine + Precorrin 8X + CO2 (R05149, EC 2.1.1.132). Catalysed by precorrin-6B C5,15-methyltransferase / cobalt-precorrin-6B C5,C15-methyltransferase: cobL (MGAD_10260).
9) Precorrin 8X <=> Hydrogenobyrinate (R05177, EC 5.4.99.61). Catalysed by precorrin-8X/cobalt-precorrin-8 methylmutase: cobH (MGAD_10210).
10) Hydrogenobyrinate <=> Hydrogenobyrinate a,c diamide. Hydrogenobyrinate + 2 L-Glutamine + 2 ATP + 2 H2O <=> Hydrogenobyrinate a,c diamide + 2 Orthophosphate + 2 L-Glutamate + 2 ADP (R05224, EC 6.3.5.9). Catalysed by cobyrinic acid a,c-diamide synthase: cobB_2 (MGAD_16230).
11) Hydrogenobyrinate a,c diamide <=> Cob(II)yrinate a,c diamide. Hydrogenobyrinate a,c diamide + Cobalt ion + ATP + H2O <=> Cob(II)yrinate a,c diamide + Orthophosphate + ADP + H+ (R05227, EC 6.6.1.2). Catalysed by cobaltochelatase CobN: cobN (MGAD_10150).

[Heme biosynthesis, plants and bacteria, glutamate => heme (module M00121, partly present)]
1) L-Glutamate <=> L-Glutamyl-tRNA(Glu). tRNA(Glu) + L-Glutamate + ATP <=> L-Glutamyl-tRNA(Glu) + Diphosphate + AMP (R05578, EC 6.1.1.17). Catalysed by glutamyl-tRNA synthetase: gltX_1 (MGAD_18250), gltX_2 (MGAD_39710).
2) L-Glutamyl-tRNA(Glu) <=> (S)-4-Amino-5-oxopentanoate. Reaction R04109 (hemA), as in step 1 of module M00926.
3) (S)-4-Amino-5-oxopentanoate <=> 5-Aminolevulinate. Reaction R02272 (hemL), as in step 2 of module M00926.
4) 5-Aminolevulinate <=> Porphobilinogen. Reaction R00036 (hemB), as in step 3 of module M00926.
5) Porphobilinogen <=> Hydroxymethylbilane. Reaction R00084 (hemC), as in step 4 of module M00926.
6) Hydroxymethylbilane <=> Uroporphyrinogen III. Reaction R03165 (MGAD_45910, hemD), as in step 5 of module M00926.
7) Uroporphyrinogen III <=> Coproporphyrinogen III. Reaction R03197 (hemE), as in step 6 of module M00926.
8) Coproporphyrinogen III <=> Protoporphyrinogen IX. Reaction R03220 or R06895. No gene is listed for this step.
9) Protoporphyrinogen IX <=> Protoporphyrin. Protoporphyrinogen IX + 3 Oxygen <=> Protoporphyrin + 3 Hydrogen peroxide (R03222, EC 1.3.3.4). Catalysed by protoporphyrinogen/coproporphyrinogen III oxidase: hemG.
10) Protoporphyrin <=> Heme. Protoporphyrin + Fe2+ <=> Heme + 2 H+ (R00310, EC 4.98.1.1). Catalysed by protoporphyrin/coproporphyrin ferrochelatase: hemH.

[Riboflavin biosynthesis, plants and bacteria, GTP => riboflavin/FMN/FAD (module M00125, partly present)]
1) GTP <=> 2,5-Diamino-6-(5-phospho-D-ribosylamino)pyrimidin-4(3H)-one. GTP + 4 H2O <=> Formate + 2,5-Diamino-6-(5-phospho-D-ribosylamino)pyrimidin-4(3H)-one + 2 Orthophosphate (R00425, EC 3.5.4.25). Catalysed by 3,4-dihydroxy 2-butanone 4-phosphate synthase / GTP cyclohydrolase II: MGAD_00170, ribAB (MGAD_12320), ribA1 (MGAD_58800).
2) 2,5-Diamino-6-(5-phospho-D-ribosylamino)pyrimidin-4(3H)-one <=> 5-Amino-6-(5'-phosphoribosylamino)uracil. 2,5-Diamino-6-(5-phospho-D-ribosylamino)pyrimidin-4(3H)-one + H2O <=> 5-Amino-6-(5'-phosphoribosylamino)uracil + Ammonia (R03459, EC 3.5.4.26). Catalysed by diaminohydroxyphosphoribosylaminopyrimidine deaminase / 5-amino-6-(5-phosphoribosylamino)uracil reductase: ribD (MGAD_12400).
3) 5-Amino-6-(5'-phosphoribosylamino)uracil <=> 5-Amino-6-(5'-phospho-D-ribitylamino)uracil. 5-Amino-6-(5'-phospho-D-ribitylamino)uracil + NADP+ <=> 5-Amino-6-(5'-phosphoribosylamino)uracil + NADPH + H+ (R03458, EC 1.1.1.193). Catalysed by diaminohydroxyphosphoribosylaminopyrimidine deaminase / 5-amino-6-(5-phosphoribosylamino)uracil reductase: ribD.
4) 5-Amino-6-(5'-phospho-D-ribitylamino)uracil <=> 5-Amino-6-(1-D-ribitylamino)uracil. Reaction R07280. No gene is listed for this step.
5) New starting compound: D-Ribulose 5-phosphate <=> L-3,4-Dihydroxybutan-2-one 4-phosphate. D-Ribulose 5-phosphate <=> L-3,4-Dihydroxybutan-2-one 4-phosphate + Formate (R07281, EC 4.1.99.12). Catalysed by 3,4-dihydroxy 2-butanone 4-phosphate synthase: MGAD_00170; 3,4-dihydroxy 2-butanone 4-phosphate synthase / GTP cyclohydrolase II: MGAD_00170, ribAB, ribA1.
6) 5-Amino-6-(1-D-ribitylamino)uracil + L-3,4-Dihydroxybutan-2-one 4-phosphate <=> 6,7-Dimethyl-8-(D-ribityl)lumazine. 5-Amino-6-(1-D-ribitylamino)uracil + L-3,4-Dihydroxybutan-2-one 4-phosphate <=> 6,7-Dimethyl-8-(D-ribityl)lumazine + 2 H2O + Orthophosphate (R04457, EC 2.5.1.78). Catalysed by 6,7-dimethyl-8-ribityllumazine synthase: ribH (MGAD_12310).
7) 6,7-Dimethyl-8-(D-ribityl)lumazine <=> Riboflavin. 2 6,7-Dimethyl-8-(D-ribityl)lumazine <=> Riboflavin + 5-Amino-6-(1-D-ribitylamino)uracil (R00066, EC 2.5.1.9). Catalysed by riboflavin synthase: ribE (MGAD_12330).
8) Riboflavin <=> FMN. ATP + Riboflavin <=> ADP + FMN (R00549, EC 2.7.1.26). Catalysed by riboflavin kinase / FMN adenylyltransferase: ribF (MGAD_15950).
9) FMN <=> FAD. ATP + FMN <=> Diphosphate + FAD (R00161, EC 2.7.7.2). Catalysed by riboflavin kinase / FMN adenylyltransferase: ribF.

[Leucine degradation, leucine => acetoacetate + acetyl-CoA (module M00036, partly present)]
1) L-Leucine <=> 4-Methyl-2-oxopentanoate. L-Leucine + 2-Oxoglutarate <=> 4-Methyl-2-oxopentanoate + L-Glutamate (R01090, EC 2.6.1.42). Catalysed by branched-chain amino acid aminotransferase: ilvE.
2) 4-Methyl-2-oxopentanoate + Enzyme N6-(lipoyl)lysine => [Dihydrolipoyllysine-residue (2-methylpropanoyl)transferase] S-(3-methylbutanoyl)dihydrolipoyllysine. 4-Methyl-2-oxopentanoate + Thiamin diphosphate <=> 3-Methyl-1-hydroxybutyl-ThPP + CO2 (R07601, EC 1.2.4.4). Catalysed by 2-oxoisovalerate dehydrogenase E1 component subunit alpha: MGAD_57910; 2-oxoisovalerate dehydrogenase E1 component subunit beta: MGAD_57920; 2-oxoisovalerate dehydrogenase E1 component: MGAD_17340, bkdA (MGAD_50620). Then: 3-Methyl-1-hydroxybutyl-ThPP + Enzyme N6-(lipoyl)lysine <=> [Dihydrolipoyllysine-residue (2-methylpropanoyl)transferase] S-(3-methylbutanoyl)dihydrolipoyllysine + Thiamin diphosphate (R07602, EC 1.2.4.4). Catalysed by 2-oxoisovalerate dehydrogenase E1 component subunit alpha: MGAD_57910; 2-oxoisovalerate dehydrogenase E1 component subunit beta: MGAD_57920; 2-oxoisovalerate dehydrogenase E1 component: MGAD_17340, bkdA.
3) [Dihydrolipoyllysine-residue (2-methylpropanoyl)transferase] S-(3-methylbutanoyl)dihydrolipoyllysine <=> 3-Methylbutanoyl-CoA + Enzyme N6-(dihydrolipoyl)lysine. 3-Methylbutanoyl-CoA + Enzyme N6-(dihydrolipoyl)lysine <=> CoA + [Dihydrolipoyllysine-residue (2-methylpropanoyl)transferase] S-(3-methylbutanoyl)dihydrolipoyllysine (R04097, EC 2.3.1.168). Catalysed by 2-oxoisovalerate dehydrogenase E2 component (dihydrolipoyl transacylase): MGAD_57930.
4) Enzyme N6-(dihydrolipoyl)lysine <=> Enzyme N6-(lipoyl)lysine. Reaction R07618 (lpdA), as in step 6 of module M00009.
5) From the product of step 3: 3-Methylbutanoyl-CoA <=> 3-Methylcrotonyl-CoA. 3-Methylbutanoyl-CoA + FAD <=> 3-Methylcrotonyl-CoA + FADH2 (R04095, EC 1.3.8.7). Catalysed by acyl-CoA dehydrogenase: MGAD_02560, acd_1, MGAD_13850, MGAD_23580, MGAD_23690, MGAD_32730, MGAD_41650, MGAD_44510, MGAD_45520, MGAD_56660, MGAD_56710, MGAD_56760, MGAD_57180.
6) 3-Methylcrotonyl-CoA <=> 3-Methylglutaconyl-CoA. ATP + 3-Methylcrotonyl-CoA + HCO3- <=> ADP + Orthophosphate + 3-Methylglutaconyl-CoA (R04138, EC 6.4.1.4). Catalysed by 3-methylcrotonyl-CoA carboxylase alpha subunit: MGAD_57870; 3-methylcrotonyl-CoA carboxylase beta subunit: MGAD_57860.
7) 3-Methylglutaconyl-CoA <=> (S)-3-Hydroxy-3-methylglutaryl-CoA. Reaction R02085. No gene is listed for this step.
8) (S)-3-Hydroxy-3-methylglutaryl-CoA <=> Acetoacetate. (S)-3-Hydroxy-3-methylglutaryl-CoA <=> Acetyl-CoA + Acetoacetate (R01360, EC 4.1.3.4). Catalysed by hydroxymethylglutaryl-CoA lyase: MGAD_23670.

[Menaquinone biosynthesis, chorismate (+ polyprenyl-PP) => menaquinol (module M00116, partly present)]
1) Chorismate <=> Isochorismate (R01717, EC 5.4.4.2). Catalysed by isochorismate synthase: entC (MGAD_24670).
2) Isochorismate <=> 2-Succinyl-5-enolpyruvyl-6-hydroxy-3-cyclohexene-1-carboxylate. Isochorismate + 2-Oxoglutarate <=> 2-Succinyl-5-enolpyruvyl-6-hydroxy-3-cyclohexene-1-carboxylate + CO2 (R08165, EC 2.2.1.9). Catalysed by 2-succinyl-5-enolpyruvyl-6-hydroxy-3-cyclohexene-1-carboxylate synthase: menD (MGAD_50220).
3) 2-Succinyl-5-enolpyruvyl-6-hydroxy-3-cyclohexene-1-carboxylate <=> (1R,6R)-6-Hydroxy-2-succinylcyclohexa-2,4-diene-1-carboxylate. Reaction R08166. No gene is listed for this step.
4) (1R,6R)-6-Hydroxy-2-succinylcyclohexa-2,4-diene-1-carboxylate <=> 2-Succinylbenzoate. 2-Succinylbenzoate + H2O <=> (1R,6R)-6-Hydroxy-2-succinylcyclohexa-2,4-diene-1-carboxylate (R04031, EC 4.2.1.113). Catalysed by o-succinylbenzoate synthase: menC (MGAD_50140).
5) 2-Succinylbenzoate <=> 2-Succinylbenzoyl-CoA. ATP + 2-Succinylbenzoate + CoA <=> AMP + Diphosphate + 2-Succinylbenzoyl-CoA (R04030, EC 6.2.1.26). Catalysed by o-succinylbenzoate---CoA ligase: MGAD_49880.
6) 2-Succinylbenzoyl-CoA <=> 1,4-Dihydroxy-2-naphthoyl-CoA. 2-Succinylbenzoyl-CoA <=> 1,4-Dihydroxy-2-naphthoyl-CoA + H2O (R07263, EC 4.1.3.36). Catalysed by naphthoate synthase: menB (MGAD_49920).
7) 1,4-Dihydroxy-2-naphthoyl-CoA <=> 1,4-Dihydroxy-2-naphthoate. 1,4-Dihydroxy-2-naphthoyl-CoA + H2O <=> 1,4-Dihydroxy-2-naphthoate + CoA (R07262, EC 3.1.2.28). Catalysed by 1,4-dihydroxy-2-naphthoyl-CoA hydrolase: MGAD_07720, MGAD_08910.
8) 1,4-Dihydroxy-2-naphthoate + all-trans-Polyprenyl diphosphate <=> Demethylmenaquinol. all-trans-Polyprenyl diphosphate + 1,4-Dihydroxy-2-naphthoate <=> Demethylmenaquinol + Diphosphate + CO2 (R10757, EC 2.5.1.74). Catalysed by 1,4-dihydroxy-2-naphthoate polyprenyltransferase: menA (MGAD_49660).
9) Demethylmenaquinol <=> Menaquinol. Demethylmenaquinol + S-Adenosyl-L-methionine <=> Menaquinol + S-Adenosyl-L-homocysteine (R09736, EC 2.1.1.163). Catalysed by demethylmenaquinone methyltransferase / 2-methoxy-6-polyprenyl-1,4-benzoquinol methylase: menG (MGAD_50270).

[Methionine biosynthesis, aspartate => homoserine => methionine (module M00017, partly present)]
1) L-Aspartate <=> 4-Phospho-L-aspartate. Reaction R00480 (ask), as in step 1 of module M00016.
2) 4-Phospho-L-aspartate <=> L-Aspartate 4-semialdehyde. Reaction R02291 (asd), as in step 2 of module M00016.
3) L-Aspartate 4-semialdehyde <=> L-Homoserine. Reaction R01773 (MGAD_55280), as in step 3 of module M00018. Alternatively: Reaction R01775 (MGAD_55280), as in step 3 of module M00018.
4) L-Homoserine <=> O-Succinyl-L-homoserine. Succinyl-CoA + L-Homoserine <=> CoA + O-Succinyl-L-homoserine (R01777, EC 2.3.1.46). Catalysed by homoserine O-acetyltransferase/O-succinyltransferase: metX (MGAD_26170).
5) O-Succinyl-L-homoserine <=> L-Cystathionine. O-Succinyl-L-homoserine + L-Cysteine <=> L-Cystathionine + Succinate (R03260, EC 2.5.1.48). Catalysed by cystathionine gamma-synthase: MGAD_29880.
6) From the product of step 3: L-Homoserine <=> O-Phospho-L-homoserine. Reaction R01771 (thrB), as in step 4 of module M00018.
7) O-Phospho-L-homoserine <=> L-Cystathionine. Reaction R13363. No gene is listed for this step.
8) L-Cystathionine <=> L-Homocysteine. Reaction R01286. No gene is listed for this step.
9) L-Homocysteine <=> L-Methionine. 5-Methyltetrahydrofolate + L-Homocysteine <=> Tetrahydrofolate + L-Methionine (R00946, EC 2.1.1.13). Catalysed by 5-methyltetrahydrofolate--homocysteine methyltransferase: MGAD_10660.

[De novo pyrimidine biosynthesis, glutamine (+ PRPP) => UMP (module M00051, partly present)]
1) L-Glutamine <=> Carbamoyl phosphate. Reaction R00575 (carB, carA), as in step 2 of module M00978.
2) Carbamoyl phosphate <=> N-Carbamoyl-L-aspartate. Carbamoyl phosphate + L-Aspartate <=> Orthophosphate + N-Carbamoyl-L-aspartate (R01397, EC 2.1.3.2). Catalysed by aspartate carbamoyltransferase catalytic subunit: pyrB (MGAD_12620).
3) N-Carbamoyl-L-aspartate <=> (S)-Dihydroorotate. (S)-Dihydroorotate + H2O <=> N-Carbamoyl-L-aspartate (R01993, EC 3.5.2.3). Catalysed by dihydroorotase: pyrC (MGAD_12610).
4) (S)-Dihydroorotate <=> Orotate. (S)-Dihydroorotate + Quinone <=> Orotate + Hydroquinone (R01868, EC 1.3.5.2). Catalysed by dihydroorotate dehydrogenase: pyrD (MGAD_10790).
5) Orotate + 5-Phospho-alpha-D-ribose 1-diphosphate <=> Orotidine 5'-phosphate. Orotidine 5'-phosphate + Diphosphate <=> Orotate + 5-Phospho-alpha-D-ribose 1-diphosphate (R01870, EC 2.4.2.10). Catalysed by orotate phosphoribosyltransferase: pyrE (MGAD_44270).
6) Orotidine 5'-phosphate <=> UMP. Orotidine 5'-phosphate <=> UMP + CO2 (R00965, EC 4.1.1.23). Catalysed by orotidine-5'-phosphate decarboxylase: pyrF (MGAD_12570).

[F420 biosynthesis, archaea (module M00378, partly present)]
1) 5-Amino-6-(1-D-ribitylamino)uracil <=> 5-Amino-5-(4-hydroxybenzyl)-6-(D-ribitylimino)-5,6-dihydrouracil. 5-Amino-6-(1-D-ribitylamino)uracil + L-Tyrosine + S-Adenosyl-L-methionine <=> 5-Amino-5-(4-hydroxybenzyl)-6-(D-ribitylimino)-5,6-dihydrouracil + Iminoglycine + L-Methionine + 5'-Deoxyadenosine (R12161, EC 2.5.1.147). Catalysed by FO synthase: fbiC (MGAD_53420).
2) 5-Amino-5-(4-hydroxybenzyl)-6-(D-ribitylimino)-5,6-dihydrouracil <=> 7,8-Didemethyl-8-hydroxy-5-deazariboflavin. 5-Amino-5-(4-hydroxybenzyl)-6-(D-ribitylimino)-5,6-dihydrouracil + S-Adenosyl-L-methionine <=> 7,8-Didemethyl-8-hydroxy-5-deazariboflavin + Ammonia + L-Methionine + 5'-Deoxyadenosine (R12162, EC 4.3.1.32). Catalysed by FO synthase: fbiC.
3) New starting compound: (2S)-2-Phospholactate <=> (2S)-Lactyl-2-diphospho-5'-guanosine. (2S)-2-Phospholactate + GTP <=> (2S)-Lactyl-2-diphospho-5'-guanosine + Diphosphate (R09397, EC 2.7.7.68). Catalysed by 2-phospho-L-lactate/phosphoenolpyruvate guanylyltransferase: cofC (MGAD_18180).
4) (2S)-Lactyl-2-diphospho-5'-guanosine + 7,8-Didemethyl-8-hydroxy-5-deazariboflavin <=> Coenzyme F420-0. 7,8-Didemethyl-8-hydroxy-5-deazariboflavin + (2S)-Lactyl-2-diphospho-5'-guanosine <=> Coenzyme F420-0 + GMP (R09398, EC 2.7.8.28). Catalysed by LPPG:FO 2-phospho-L-lactate transferase: cofD (MGAD_25250).
5) Coenzyme F420-0 <=> Coenzyme F420-1. Coenzyme F420-0 + GTP + L-Glutamate <=> Coenzyme F420-1 + GDP + Orthophosphate (R09399, EC 6.3.2.31). Catalysed by dehydro coenzyme F420 reductase / coenzyme F420-0:L-glutamate ligase / coenzyme F420-1:gamma-L-glutamate ligase: fbiB (MGAD_25260).
6) Coenzyme F420-1 <=> Coenzyme F420. Coenzyme F420-1 + GTP + L-Glutamate <=> Coenzyme F420 + GDP + Orthophosphate (R09400, EC 6.3.2.34). Catalysed by dehydro coenzyme F420 reductase / coenzyme F420-0:L-glutamate ligase / coenzyme F420-1:gamma-L-glutamate ligase: fbiB.

[Thiamine biosynthesis, prokaryotes, AIR (+ DXP/glycine) => TMP/TPP (module M00895, partly present)]
1) Sulfur-carrier protein <=> Adenylyl-[sulfur-carrier protein]. Reaction R07459. No gene is listed for this step.
2) Adenylyl-[sulfur-carrier protein] <=> Thiocarboxy-[sulfur-carrier protein]. Reaction R07461. No gene is listed for this step.
3) New starting compound: Glycine <=> Iminoglycine. Glycine + Oxygen <=> Iminoglycine + Hydrogen peroxide (R07463, EC 1.4.3.19). Catalysed by glycine oxidase: thiO (MGAD_48130).
4) 1-Deoxy-D-xylulose 5-phosphate + Iminoglycine + Thiocarboxy-[sulfur-carrier protein] <=> 2-[(2R,5Z)-2-Carboxy-4-methylthiazol-5(2H)-ylidene]ethyl phosphate. 1-Deoxy-D-xylulose 5-phosphate + Iminoglycine + Thiocarboxy-[sulfur-carrier protein] <=> 2-[(2R,5Z)-2-Carboxy-4-methylthiazol-5(2H)-ylidene]ethyl phosphate + Sulfur-carrier protein + 2 H2O (R10247, EC 2.8.1.10). Catalysed by thiazole synthase: thiG (MGAD_48150).
5) 2-[(2R,5Z)-2-Carboxy-4-methylthiazol-5(2H)-ylidene]ethyl phosphate <=> 2-(2-Carboxy-4-methylthiazol-5-yl)ethyl phosphate. Reaction R09977. No gene is listed for this step.
6) New starting compound: Aminoimidazole ribotide <=> 4-Amino-2-methyl-5-(phosphooxymethyl)pyrimidine. Aminoimidazole ribotide + S-Adenosyl-L-methionine <=> 4-Amino-2-methyl-5-(phosphooxymethyl)pyrimidine + 5'-Deoxyadenosine + L-Methionine + Formate + CO (R03472, EC 4.1.99.17). Catalysed by phosphomethylpyrimidine synthase: thiC (MGAD_48280).
7) 4-Amino-2-methyl-5-(phosphooxymethyl)pyrimidine <=> 4-Amino-5-hydroxymethyl-2-methylpyrimidine diphosphate. ATP + 4-Amino-2-methyl-5-(phosphooxymethyl)pyrimidine <=> ADP + 4-Amino-5-hydroxymethyl-2-methylpyrimidine diphosphate (R04509, EC 2.7.4.7). Catalysed by hydroxymethylpyrimidine/phosphomethylpyrimidine kinase: thiD (MGAD_48270).
8) 4-Amino-5-hydroxymethyl-2-methylpyrimidine diphosphate + 2-(2-Carboxy-4-methylthiazol-5-yl)ethyl phosphate <=> Thiamin monophosphate. 4-Amino-5-hydroxymethyl-2-methylpyrimidine diphosphate + 2-(2-Carboxy-4-methylthiazol-5-yl)ethyl phosphate <=> Thiamin monophosphate + Diphosphate + CO2 (R10712, EC 2.5.1.3). Catalysed by thiamine-phosphate pyrophosphorylase: thiE (MGAD_48110).
9) Thiamin monophosphate <=> Thiamin diphosphate. ATP + Thiamin monophosphate <=> ADP + Thiamin diphosphate (R00617, EC 2.7.4.16). Catalysed by thiamine-monophosphate kinase: thiL (MGAD_18120).

[Tryptophan biosynthesis, chorismate => tryptophan (module M00023, partly present)]
1) Chorismate <=> Anthranilate. Chorismate + Ammonia <=> Anthranilate + Pyruvate + H2O (R00985, EC 4.1.3.27). Catalysed by anthranilate synthase component I: trpE (MGAD_10990). Alternatively: Chorismate + L-Glutamine <=> Anthranilate + Pyruvate + L-Glutamate (R00986, EC 4.1.3.27). Catalysed by anthranilate synthase component I: trpE.
2) Anthranilate <=> N-(5-Phospho-D-ribosyl)anthranilate. Reaction R01073. No gene is listed for this step.
3) N-(5-Phospho-D-ribosyl)anthranilate <=> 1-(2-Carboxyphenylamino)-1-deoxy-D-ribulose 5-phosphate (R03509, EC 5.3.1.24). Catalysed by phosphoribosyl isomerase A: priA_1.
4) 1-(2-Carboxyphenylamino)-1-deoxy-D-ribulose 5-phosphate <=> Indoleglycerol phosphate. 1-(2-Carboxyphenylamino)-1-deoxy-D-ribulose 5-phosphate <=> Indoleglycerol phosphate + CO2 + H2O (R03508, EC 4.1.1.48). Catalysed by indole-3-glycerol phosphate synthase: trpC (MGAD_10970).
5) Indoleglycerol phosphate <=> L-Tryptophan. L-Serine + Indoleglycerol phosphate <=> L-Tryptophan + D-Glyceraldehyde 3-phosphate + H2O (R02722, EC 4.2.1.20). Catalysed by tryptophan synthase alpha chain: trpA (MGAD_10950); tryptophan synthase beta chain: trpB (MGAD_10960).

[Trehalose biosynthesis, D-glucose-1P => trehalose (module M00565, partly present)]
1) D-Glucose 1-phosphate <=> ADP-glucose. Reaction R00948 (glgC), as in step 3 of module M00854.
2) ADP-glucose <=> Amylose. Reaction R02421. No gene is listed for this step.
3) Amylose <=> Starch. Reaction R02110 (glgB, MGAD_18700), as in step 5 of module M00854.
4) Starch <=> Maltodextrin. Starch + n H2O <=> (n+1) Maltodextrin (R11261, EC 3.2.1.68). Catalysed by isoamylase: glgX_1 (MGAD_11330), glgX_2 (MGAD_41730).
5) Maltodextrin <=> 1-alpha-D-[(1->4)-alpha-D-Glucosyl](n-1)-alpha-D-glucopyranoside (R01824, EC 5.4.99.15). Catalysed by (1->4)-alpha-D-glucan 1-alpha-D-glucosylmutase: treY (MGAD_11340).
6) 1-alpha-D-[(1->4)-alpha-D-Glucosyl](n-1)-alpha-D-glucopyranoside <=> alpha,alpha-Trehalose. 1-alpha-D-[(1->4)-alpha-D-Glucosyl](n-1)-alpha-D-glucopyranoside + H2O <=> alpha,alpha-Trehalose + Maltodextrin (R11256, EC 3.2.1.141). Catalysed by maltooligosyltrehalose trehalohydrolase: treZ (MGAD_11350).

[Pantothenate biosynthesis, 2-oxoisovalerate/spermine => pantothenate (module M00913, partly present)]
1) 3-Methyl-2-oxobutanoic acid <=> 2-Dehydropantoate. Reaction R01226 (panB_1, panB_2), as in step 2 of module M00119.
2) 2-Dehydropantoate <=> (R)-Pantoate. Reaction R02472 (MGAD_13190, MGAD_31650), as in step 3 of module M00119.
3) New starting compound: Spermine <=> 3-Aminopropanal. Spermine + Oxygen + H2O <=> Spermidine + 3-Aminopropanal + Hydrogen peroxide (R09076, EC 1.5.3.17). Catalysed by polyamine oxidase: MGAD_55070.
4) 3-Aminopropanal <=> beta-Alanine. 3-Aminopropanal + NAD+ + H2O <=> beta-Alanine + NADH + H+ (R00904, EC 1.2.1.3). Catalysed by aldehyde dehydrogenase (NAD+): MGAD_06950, MGAD_11850, MGAD_17040, MGAD_17560, MGAD_19630, MGAD_21030, MGAD_21440, MGAD_32370, MGAD_33960, MGAD_36190, MGAD_44440, MGAD_45570, MGAD_50490, MGAD_51170, MGAD_57290.
5) (R)-Pantoate + beta-Alanine <=> Pantothenate. Reaction R02473 (panC), as in step 5 of module M00119.

[Methylcitrate cycle (module M00982, partly present)]
1) Oxaloacetate + Propanoyl-CoA <=> 2-Methylcitrate. Reaction R00931. No gene is listed for this step.
2) 2-Methylcitrate <=> 2-Methyl-trans-aconitate. Reaction R11263. No gene is listed for this step.
3) 2-Methyl-trans-aconitate <=> (Z)-But-2-ene-1,2,3-tricarboxylate. Reaction R11264. No gene is listed for this step.
4) (Z)-But-2-ene-1,2,3-tricarboxylate <=> (2S,3R)-3-Hydroxybutane-1,2,3-tricarboxylate. (2S,3R)-3-Hydroxybutane-1,2,3-tricarboxylate <=> (Z)-But-2-ene-1,2,3-tricarboxylate + H2O (R04425, EC 4.2.1.99). Catalysed by aconitate hydratase A / 2-methylisocitrate dehydratase: acnA.
5) (2S,3R)-3-Hydroxybutane-1,2,3-tricarboxylate <=> Succinate. (2S,3R)-3-Hydroxybutane-1,2,3-tricarboxylate <=> Pyruvate + Succinate (R00409, EC 4.1.3.30). Catalysed by isocitrate/methylisocitrate lyase: aceA_1, aceA_2.
6) Succinate <=> Fumarate. Reaction R02164 (sdhA_1, MGAD_32200, MGAD_36390, sdhA_2, sdhB, MGAD_45790, sdhC, MGAD_25960), as in step 8 of module M00009.
7) Fumarate <=> (S)-Malate. Reaction R01082 (fumC), as in step 9 of module M00009.
8) (S)-Malate <=> Oxaloacetate. Reaction R00342 (mdh), as in step 10 of module M00009.

[Molybdenum cofactor biosynthesis, GTP => molybdenum cofactor (module M00880, partly present)]
1) GTP <=> (8S)-3',8-Cyclo-7,8-dihydroguanosine 5'-triphosphate. GTP + S-Adenosyl-L-methionine + Reduced acceptor <=> (8S)-3',8-Cyclo-7,8-dihydroguanosine 5'-triphosphate + 5'-Deoxyadenosine + L-Methionine + Acceptor (R09394, EC 4.1.99.22). Catalysed by GTP 3',8-cyclase: moaA (MGAD_34860).
2) (8S)-3',8-Cyclo-7,8-dihydroguanosine 5'-triphosphate <=> Precursor Z. (8S)-3',8-Cyclo-7,8-dihydroguanosine 5'-triphosphate + H2O <=> Precursor Z + Diphosphate (R11372, EC 4.6.1.17). Catalysed by cyclic pyranopterin monophosphate synthase: moaC (MGAD_34920).
3) Precursor Z <=> Molybdopterin. Precursor Z + 2 Thiocarboxy-[sulfur-carrier protein] <=> Molybdopterin + 2 Sulfur-carrier protein (R09395, EC 2.8.1.12). Catalysed by molybdopterin synthase catalytic subunit: moaE (MGAD_34900).
4) Molybdopterin <=> Adenylated molybdopterin. Reaction R09726. No gene is listed for this step.
5) Adenylated molybdopterin <=> Molybdoenzyme molybdenum cofactor. Adenylated molybdopterin + Molybdate <=> Molybdoenzyme molybdenum cofactor + AMP + H2O (R09735, EC 2.10.1.1). Catalysed by molybdopterin molybdotransferase: MGAD_32560, MGAD_48530.

[Adenine ribonucleotide degradation, AMP => Urate (module M00958, partly present)]
1) AMP <=> IMP. Reaction R00181. No gene is listed for this step.
2) IMP <=> Inosine. IMP + H2O <=> Inosine + Orthophosphate (R01126, EC 3.1.3.5). Catalysed by 5'-nucleotidase: MGAD_17360.
3) From the substrate of step 1: AMP <=> Adenosine. AMP + H2O <=> Adenosine + Orthophosphate (R00183, EC 3.1.3.5). Catalysed by 5'-nucleotidase: MGAD_17360.
4) Adenosine <=> Inosine. Adenosine + H2O <=> Inosine + Ammonia (R01560, EC 3.5.4.4). Catalysed by adenosine deaminase: add (MGAD_25920); purine-nucleoside/S-methyl-5'-thioadenosine phosphorylase / adenosine deaminase: MGAD_04780.
5) Inosine <=> Hypoxanthine. Inosine + Orthophosphate <=> Hypoxanthine + alpha-D-Ribose 1-phosphate (R01863, EC 2.4.2.1). Catalysed by purine-nucleoside phosphorylase: punA (MGAD_25820); purine-nucleoside/S-methyl-5'-thioadenosine phosphorylase / adenosine deaminase: MGAD_04780.
6) Hypoxanthine <=> Xanthine. Reaction R01768 or R01769. No gene is listed for this step.
7) Xanthine <=> Urate. Reaction R02103 or R02107. No gene is listed for this step.

[Phenylalanine biosynthesis, chorismate => phenylpyruvate => phenylalanine (module M00024, partly present)]
1) Chorismate <=> Prephenate (R01715, EC 5.4.99.5). Catalysed by chorismate mutase: MGAD_32960, MGAD_33040.
2) Prephenate <=> Phenylpyruvate. Prephenate <=> Phenylpyruvate + H2O + CO2 (R01373, EC 4.2.1.51). Catalysed by prephenate dehydratase: pheA (MGAD_40840).
3) Phenylpyruvate <=> L-Phenylalanine. L-Phenylalanine + 2-Oxoglutarate <=> Phenylpyruvate + L-Glutamate (R00694, EC 2.6.1.9). Catalysed by histidinol-phosphate aminotransferase: MGAD_03820, hisC, MGAD_27470, pat.

[Tyrosine biosynthesis, chorismate => HPP => tyrosine (module M00025, partly present)]
1) Chorismate <=> Prephenate. Reaction R01715 (MGAD_32960, MGAD_33040), as in step 1 of module M00024.
2) Prephenate <=> 3-(4-Hydroxyphenyl)pyruvate. Prephenate + NAD+ <=> 3-(4-Hydroxyphenyl)pyruvate + CO2 + NADH + H+ (R01728, EC 1.3.1.12). Catalysed by prephenate dehydrogenase: MGAD_39940.
3) 3-(4-Hydroxyphenyl)pyruvate <=> L-Tyrosine. L-Tyrosine + 2-Oxoglutarate <=> 3-(4-Hydroxyphenyl)pyruvate + L-Glutamate (R00734, EC 2.6.1.9). Catalysed by histidinol-phosphate aminotransferase: MGAD_03820, hisC, MGAD_27470, pat.

[C1-unit interconversion, prokaryotes (module M00140, partly present)]
1) Tetrahydrofolate <=> 5,10-Methylenetetrahydrofolate. 5,10-Methylenetetrahydrofolate + Glycine + H2O <=> Tetrahydrofolate + L-Serine (R00945, EC 2.1.2.1). Catalysed by glycine hydroxymethyltransferase: glyA (MGAD_29730).
2) 5,10-Methylenetetrahydrofolate <=> 5,10-Methenyltetrahydrofolate. 5,10-Methylenetetrahydrofolate + NADP+ <=> 5,10-Methenyltetrahydrofolate + NADPH (R01220, EC 1.5.1.5). Catalysed by methylenetetrahydrofolate dehydrogenase (NADP+) / methenyltetrahydrofolate cyclohydrolase: folD (MGAD_26210).
3) 5,10-Methenyltetrahydrofolate <=> 10-Formyltetrahydrofolate. 5,10-Methenyltetrahydrofolate + H2O <=> 10-Formyltetrahydrofolate + H+ (R01655, EC 3.5.4.9). Catalysed by methylenetetrahydrofolate dehydrogenase (NADP+) / methenyltetrahydrofolate cyclohydrolase: folD.
4) 10-Formyltetrahydrofolate <=> Tetrahydrofolate. Reaction R00943. No gene is listed for this step.

[Isoleucine biosynthesis, pyruvate => 2-oxobutanoate (module M00535, partly present)]
1) Pyruvate <=> (R)-2-Methylmalate. Reaction R07399. No gene is listed for this step.
